ecModel (SysBioChalmers/EnzymeConstrained_humanModels): Vitamin E metabolism (part 3 of 4)
Organism: Homo sapiens
520 reactions and 58 genes.

- 2.3837e-06 prot_P40939 [extracellular] + pmet_HMR_6486 [mitochondria] => 7-carboxy-alpha-chromanol [mitochondria] + AMP [mitochondria] + H2O2 [mitochondria] + NADH [mitochondria] + PPi [mitochondria] + propanoyl-CoA [mitochondria]. (No3), encoded by HADHA.
- 12.8601 prot_O15254 [extracellular] + pmet_HMR_6486 [mitochondria] => 7-carboxy-alpha-chromanol [mitochondria] + AMP [mitochondria] + H2O2 [mitochondria] + NADH [mitochondria] + PPi [mitochondria] + propanoyl-CoA [mitochondria]. (No4), encoded by ACOX3.
- 8.4175e-07 prot_O00154 [extracellular] + pmet_HMR_6486 [mitochondria] => 7-carboxy-alpha-chromanol [mitochondria] + AMP [mitochondria] + H2O2 [mitochondria] + NADH [mitochondria] + PPi [mitochondria] + propanoyl-CoA [mitochondria]. (No5), encoded by ACOT7.
- 1.5964e-07 prot_O14734 [extracellular] + pmet_HMR_6486 [mitochondria] => 7-carboxy-alpha-chromanol [mitochondria] + AMP [mitochondria] + H2O2 [mitochondria] + NADH [mitochondria] + PPi [mitochondria] + propanoyl-CoA [mitochondria]. (No6), encoded by ACOT8.
- 8.4175e-07 prot_P49753 [extracellular] + pmet_HMR_6486 [mitochondria] => 7-carboxy-alpha-chromanol [mitochondria] + AMP [mitochondria] + H2O2 [mitochondria] + NADH [mitochondria] + PPi [mitochondria] + propanoyl-CoA [mitochondria]. (No7), encoded by ACOT2.
- 4.9017e-08 prot_P30084 [extracellular] + pmet_HMR_6486 [mitochondria] => 7-carboxy-alpha-chromanol [mitochondria] + AMP [mitochondria] + H2O2 [mitochondria] + NADH [mitochondria] + PPi [mitochondria] + propanoyl-CoA [mitochondria]. (No8), encoded by ECHS1.
- 4.6296e-05 prot_Q6PCB7 [extracellular] + pmet_HMR_6486 [mitochondria] => 7-carboxy-alpha-chromanol [mitochondria] + AMP [mitochondria] + H2O2 [mitochondria] + NADH [mitochondria] + PPi [mitochondria] + propanoyl-CoA [mitochondria]. (No9), encoded by SLC27A1.
- 1.4172e-06 prot_P51659 [extracellular] + pmet_HMR_6486 [mitochondria] => 7-carboxy-alpha-chromanol [mitochondria] + AMP [mitochondria] + H2O2 [mitochondria] + NADH [mitochondria] + PPi [mitochondria] + propanoyl-CoA [mitochondria]. (No10), encoded by HSD17B4.
- 8.4175e-07 prot_Q14032 [extracellular] + pmet_HMR_6486 [mitochondria] => 7-carboxy-alpha-chromanol [mitochondria] + AMP [mitochondria] + H2O2 [mitochondria] + NADH [mitochondria] + PPi [mitochondria] + propanoyl-CoA [mitochondria]. (No11), encoded by BAAT.
- 1.8769e-05 prot_P55084 [extracellular] + pmet_HMR_6486 [mitochondria] => 7-carboxy-alpha-chromanol [mitochondria] + AMP [mitochondria] + H2O2 [mitochondria] + NADH [mitochondria] + PPi [mitochondria] + propanoyl-CoA [mitochondria]. (No12), encoded by HADHB.
- 1.5288e-07 prot_Q16836 [extracellular] + pmet_HMR_6486 [mitochondria] => 7-carboxy-alpha-chromanol [mitochondria] + AMP [mitochondria] + H2O2 [mitochondria] + NADH [mitochondria] + PPi [mitochondria] + propanoyl-CoA [mitochondria]. (No13), encoded by HADH.
- 0.0095785 prot_O14975 [extracellular] + pmet_HMR_6486 [mitochondria] => 7-carboxy-alpha-chromanol [mitochondria] + AMP [mitochondria] + H2O2 [mitochondria] + NADH [mitochondria] + PPi [mitochondria] + propanoyl-CoA [mitochondria]. (No14), encoded by SLC27A2.
- 4.6296e-05 prot_Q5K4L6 [extracellular] + pmet_HMR_6486 [mitochondria] => 7-carboxy-alpha-chromanol [mitochondria] + AMP [mitochondria] + H2O2 [mitochondria] + NADH [mitochondria] + PPi [mitochondria] + propanoyl-CoA [mitochondria]. (No15), encoded by SLC27A3.
- 4.6296e-05 prot_Q4L235 [extracellular] + pmet_HMR_6486 [mitochondria] => 7-carboxy-alpha-chromanol [mitochondria] + AMP [mitochondria] + H2O2 [mitochondria] + NADH [mitochondria] + PPi [mitochondria] + propanoyl-CoA [mitochondria]. (No16), encoded by AASDH.
- 12.8601 prot_Q15067 [extracellular] + pmet_HMR_6486 [mitochondria] => 7-carboxy-alpha-chromanol [mitochondria] + AMP [mitochondria] + H2O2 [mitochondria] + NADH [mitochondria] + PPi [mitochondria] + propanoyl-CoA [mitochondria]. (No17), encoded by ACOX1.
- 4.6296e-05 prot_Q96CM8 [extracellular] + pmet_HMR_6486 [mitochondria] => 7-carboxy-alpha-chromanol [mitochondria] + AMP [mitochondria] + H2O2 [mitochondria] + NADH [mitochondria] + PPi [mitochondria] + propanoyl-CoA [mitochondria]. (No18), encoded by ACSF2.
- 4.6296e-05 prot_Q6P1M0 [extracellular] + pmet_HMR_6486 [mitochondria] => 7-carboxy-alpha-chromanol [mitochondria] + AMP [mitochondria] + H2O2 [mitochondria] + NADH [mitochondria] + PPi [mitochondria] + propanoyl-CoA [mitochondria]. (No19), encoded by SLC27A4.
- 1.8769e-05 prot_P42765 [extracellular] + pmet_HMR_6486 [mitochondria] => 7-carboxy-alpha-chromanol [mitochondria] + AMP [mitochondria] + H2O2 [mitochondria] + NADH [mitochondria] + PPi [mitochondria] + propanoyl-CoA [mitochondria]. (No20), encoded by ACAA2.
- 4.6296e-05 prot_Q4G176 [extracellular] + pmet_HMR_6486 [mitochondria] => 7-carboxy-alpha-chromanol [mitochondria] + AMP [mitochondria] + H2O2 [mitochondria] + NADH [mitochondria] + PPi [mitochondria] + propanoyl-CoA [mitochondria]. (No21), encoded by ACSF3.
- 8.4175e-07 prot_Q8N9L9 [extracellular] + pmet_HMR_6486 [mitochondria] => 7-carboxy-alpha-chromanol [mitochondria] + AMP [mitochondria] + H2O2 [mitochondria] + NADH [mitochondria] + PPi [mitochondria] + propanoyl-CoA [mitochondria]. (No22), encoded by ACOT4.
- 8.4175e-07 prot_Q86TX2 [extracellular] + pmet_HMR_6486 [mitochondria] => 7-carboxy-alpha-chromanol [mitochondria] + AMP [mitochondria] + H2O2 [mitochondria] + NADH [mitochondria] + PPi [mitochondria] + propanoyl-CoA [mitochondria]. (No23), encoded by ACOT1.
- 4.5612e-06 prot_Q9UHK6 [extracellular] + pmet_HMR_6486 [mitochondria] => 7-carboxy-alpha-chromanol [mitochondria] + AMP [mitochondria] + H2O2 [mitochondria] + NADH [mitochondria] + PPi [mitochondria] + propanoyl-CoA [mitochondria]. (No24), encoded by AMACR.
- 1.5288e-07 prot_Q99714 [extracellular] + pmet_HMR_6484 [mitochondria] => 9-carboxy-alpha-chromanol [mitochondria] + acetyl-CoA [mitochondria] + AMP [mitochondria] + H2O2 [mitochondria] + NADH [mitochondria] + PPi [mitochondria]. (No2), encoded by HSD17B10.
- 2.3837e-06 prot_P40939 [extracellular] + pmet_HMR_6484 [mitochondria] => 9-carboxy-alpha-chromanol [mitochondria] + acetyl-CoA [mitochondria] + AMP [mitochondria] + H2O2 [mitochondria] + NADH [mitochondria] + PPi [mitochondria]. (No3), encoded by HADHA.
- 12.8601 prot_O15254 [extracellular] + pmet_HMR_6484 [mitochondria] => 9-carboxy-alpha-chromanol [mitochondria] + acetyl-CoA [mitochondria] + AMP [mitochondria] + H2O2 [mitochondria] + NADH [mitochondria] + PPi [mitochondria]. (No4), encoded by ACOX3.
- 8.4175e-07 prot_O00154 [extracellular] + pmet_HMR_6484 [mitochondria] => 9-carboxy-alpha-chromanol [mitochondria] + acetyl-CoA [mitochondria] + AMP [mitochondria] + H2O2 [mitochondria] + NADH [mitochondria] + PPi [mitochondria]. (No5), encoded by ACOT7.
- 1.5964e-07 prot_O14734 [extracellular] + pmet_HMR_6484 [mitochondria] => 9-carboxy-alpha-chromanol [mitochondria] + acetyl-CoA [mitochondria] + AMP [mitochondria] + H2O2 [mitochondria] + NADH [mitochondria] + PPi [mitochondria]. (No6), encoded by ACOT8.
- 8.4175e-07 prot_P49753 [extracellular] + pmet_HMR_6484 [mitochondria] => 9-carboxy-alpha-chromanol [mitochondria] + acetyl-CoA [mitochondria] + AMP [mitochondria] + H2O2 [mitochondria] + NADH [mitochondria] + PPi [mitochondria]. (No7), encoded by ACOT2.
- 4.9017e-08 prot_P30084 [extracellular] + pmet_HMR_6484 [mitochondria] => 9-carboxy-alpha-chromanol [mitochondria] + acetyl-CoA [mitochondria] + AMP [mitochondria] + H2O2 [mitochondria] + NADH [mitochondria] + PPi [mitochondria]. (No8), encoded by ECHS1.
- 4.6296e-05 prot_Q6PCB7 [extracellular] + pmet_HMR_6484 [mitochondria] => 9-carboxy-alpha-chromanol [mitochondria] + acetyl-CoA [mitochondria] + AMP [mitochondria] + H2O2 [mitochondria] + NADH [mitochondria] + PPi [mitochondria]. (No9), encoded by SLC27A1.
- 1.4172e-06 prot_P51659 [extracellular] + pmet_HMR_6484 [mitochondria] => 9-carboxy-alpha-chromanol [mitochondria] + acetyl-CoA [mitochondria] + AMP [mitochondria] + H2O2 [mitochondria] + NADH [mitochondria] + PPi [mitochondria]. (No10), encoded by HSD17B4.
- 8.4175e-07 prot_Q14032 [extracellular] + pmet_HMR_6484 [mitochondria] => 9-carboxy-alpha-chromanol [mitochondria] + acetyl-CoA [mitochondria] + AMP [mitochondria] + H2O2 [mitochondria] + NADH [mitochondria] + PPi [mitochondria]. (No11), encoded by BAAT.
- 1.8769e-05 prot_P55084 [extracellular] + pmet_HMR_6484 [mitochondria] => 9-carboxy-alpha-chromanol [mitochondria] + acetyl-CoA [mitochondria] + AMP [mitochondria] + H2O2 [mitochondria] + NADH [mitochondria] + PPi [mitochondria]. (No12), encoded by HADHB.
- 1.5288e-07 prot_Q16836 [extracellular] + pmet_HMR_6484 [mitochondria] => 9-carboxy-alpha-chromanol [mitochondria] + acetyl-CoA [mitochondria] + AMP [mitochondria] + H2O2 [mitochondria] + NADH [mitochondria] + PPi [mitochondria]. (No13), encoded by HADH.
- 0.0095785 prot_O14975 [extracellular] + pmet_HMR_6484 [mitochondria] => 9-carboxy-alpha-chromanol [mitochondria] + acetyl-CoA [mitochondria] + AMP [mitochondria] + H2O2 [mitochondria] + NADH [mitochondria] + PPi [mitochondria]. (No14), encoded by SLC27A2.
- 4.6296e-05 prot_Q5K4L6 [extracellular] + pmet_HMR_6484 [mitochondria] => 9-carboxy-alpha-chromanol [mitochondria] + acetyl-CoA [mitochondria] + AMP [mitochondria] + H2O2 [mitochondria] + NADH [mitochondria] + PPi [mitochondria]. (No15), encoded by SLC27A3.
- 4.6296e-05 prot_Q4L235 [extracellular] + pmet_HMR_6484 [mitochondria] => 9-carboxy-alpha-chromanol [mitochondria] + acetyl-CoA [mitochondria] + AMP [mitochondria] + H2O2 [mitochondria] + NADH [mitochondria] + PPi [mitochondria]. (No16), encoded by AASDH.
- 12.8601 prot_Q15067 [extracellular] + pmet_HMR_6484 [mitochondria] => 9-carboxy-alpha-chromanol [mitochondria] + acetyl-CoA [mitochondria] + AMP [mitochondria] + H2O2 [mitochondria] + NADH [mitochondria] + PPi [mitochondria]. (No17), encoded by ACOX1.
- 4.6296e-05 prot_Q96CM8 [extracellular] + pmet_HMR_6484 [mitochondria] => 9-carboxy-alpha-chromanol [mitochondria] + acetyl-CoA [mitochondria] + AMP [mitochondria] + H2O2 [mitochondria] + NADH [mitochondria] + PPi [mitochondria]. (No18), encoded by ACSF2.
- 4.6296e-05 prot_Q6P1M0 [extracellular] + pmet_HMR_6484 [mitochondria] => 9-carboxy-alpha-chromanol [mitochondria] + acetyl-CoA [mitochondria] + AMP [mitochondria] + H2O2 [mitochondria] + NADH [mitochondria] + PPi [mitochondria]. (No19), encoded by SLC27A4.
- 1.8769e-05 prot_P42765 [extracellular] + pmet_HMR_6484 [mitochondria] => 9-carboxy-alpha-chromanol [mitochondria] + acetyl-CoA [mitochondria] + AMP [mitochondria] + H2O2 [mitochondria] + NADH [mitochondria] + PPi [mitochondria]. (No20), encoded by ACAA2.
- 4.6296e-05 prot_Q4G176 [extracellular] + pmet_HMR_6484 [mitochondria] => 9-carboxy-alpha-chromanol [mitochondria] + acetyl-CoA [mitochondria] + AMP [mitochondria] + H2O2 [mitochondria] + NADH [mitochondria] + PPi [mitochondria]. (No21), encoded by ACSF3.
- 8.4175e-07 prot_Q8N9L9 [extracellular] + pmet_HMR_6484 [mitochondria] => 9-carboxy-alpha-chromanol [mitochondria] + acetyl-CoA [mitochondria] + AMP [mitochondria] + H2O2 [mitochondria] + NADH [mitochondria] + PPi [mitochondria]. (No22), encoded by ACOT4.
- 8.4175e-07 prot_Q86TX2 [extracellular] + pmet_HMR_6484 [mitochondria] => 9-carboxy-alpha-chromanol [mitochondria] + acetyl-CoA [mitochondria] + AMP [mitochondria] + H2O2 [mitochondria] + NADH [mitochondria] + PPi [mitochondria]. (No23), encoded by ACOT1.
- 4.5612e-06 prot_Q9UHK6 [extracellular] + pmet_HMR_6484 [mitochondria] => 9-carboxy-alpha-chromanol [mitochondria] + acetyl-CoA [mitochondria] + AMP [mitochondria] + H2O2 [mitochondria] + NADH [mitochondria] + PPi [mitochondria]. (No24), encoded by AMACR.
- alpha-tocotrienol + H+ + NADPH + O2 => pmet_HMR_6427 in the endoplasmic reticulum. (arm), encoded by CYP4F11 or CYP4F22 or CYP4F2 or CYP4F8 or CYP4F3.
- 0.0006065 prot_Q9HBI6 [extracellular] + pmet_HMR_6427 [endoplasmic reticulum] => 13-hydroxy-alpha-tocotrienol [endoplasmic reticulum] + H2O [endoplasmic reticulum] + NADP+ [endoplasmic reticulum]. (No1), encoded by CYP4F11.
- 13-hydroxy-alpha-tocotrienol + NADPH + O2 => pmet_HMR_6429 in the endoplasmic reticulum. (arm), encoded by CYP4F11 or CYP4F22 or CYP4F2 or CYP4F8 or CYP4F3.
- 0.0006065 prot_Q9HBI6 [extracellular] + pmet_HMR_6429 [endoplasmic reticulum] => 13-carboxy-alpha-tocotrienol [endoplasmic reticulum] + H+ [endoplasmic reticulum] + H2O [endoplasmic reticulum] + NADP+ [endoplasmic reticulum]. (No1), encoded by CYP4F11.
- 0.00010808 prot_Q6NT55 [extracellular] + pmet_HMR_6429 [endoplasmic reticulum] => 13-carboxy-alpha-tocotrienol [endoplasmic reticulum] + H+ [endoplasmic reticulum] + H2O [endoplasmic reticulum] + NADP+ [endoplasmic reticulum]. (No2), encoded by CYP4F22.
- 0.0006065 prot_P78329 [extracellular] + pmet_HMR_6429 [endoplasmic reticulum] => 13-carboxy-alpha-tocotrienol [endoplasmic reticulum] + H+ [endoplasmic reticulum] + H2O [endoplasmic reticulum] + NADP+ [endoplasmic reticulum]. (No3), encoded by CYP4F2.
- 2.1786e-05 prot_P98187 [extracellular] + pmet_HMR_6429 [endoplasmic reticulum] => 13-carboxy-alpha-tocotrienol [endoplasmic reticulum] + H+ [endoplasmic reticulum] + H2O [endoplasmic reticulum] + NADP+ [endoplasmic reticulum]. (No4), encoded by CYP4F8.
- 9.1075e-06 prot_Q08477 [extracellular] + pmet_HMR_6429 [endoplasmic reticulum] => 13-carboxy-alpha-tocotrienol [endoplasmic reticulum] + H+ [endoplasmic reticulum] + H2O [endoplasmic reticulum] + NADP+ [endoplasmic reticulum]. (No5), encoded by CYP4F3.
- 0.00010808 prot_Q6NT55 [extracellular] + pmet_HMR_6427 [endoplasmic reticulum] => 13-hydroxy-alpha-tocotrienol [endoplasmic reticulum] + H2O [endoplasmic reticulum] + NADP+ [endoplasmic reticulum]. (No2), encoded by CYP4F22.
- 0.0006065 prot_P78329 [extracellular] + pmet_HMR_6427 [endoplasmic reticulum] => 13-hydroxy-alpha-tocotrienol [endoplasmic reticulum] + H2O [endoplasmic reticulum] + NADP+ [endoplasmic reticulum]. (No3), encoded by CYP4F2.
- 2.1786e-05 prot_P98187 [extracellular] + pmet_HMR_6427 [endoplasmic reticulum] => 13-hydroxy-alpha-tocotrienol [endoplasmic reticulum] + H2O [endoplasmic reticulum] + NADP+ [endoplasmic reticulum]. (No4), encoded by CYP4F8.
- 9.1075e-06 prot_Q08477 [extracellular] + pmet_HMR_6427 [endoplasmic reticulum] => 13-hydroxy-alpha-tocotrienol [endoplasmic reticulum] + H2O [endoplasmic reticulum] + NADP+ [endoplasmic reticulum]. (No5), encoded by CYP4F3.
- 13-carboxy-alpha-tocotrienol + ATP + CoA + 3 H+ + H2O + NAD+ + O2 => pmet_HMR_6432 in the mitochondria. (arm), encoded by ACAA1 or HSD17B10 or HADHA or ACOX3 or ACOT7 or ACOT8 or ACOT2 or ECHS1 or SLC27A1 or HSD17B4 or BAAT or HADHB or HADH or SLC27A2 or SLC27A3 or AASDH or ACOX1 or ACSF2 or SLC27A4 or ACAA2 or ACSF3 or ACOT4 or ACOT1 or AMACR or ENSG00000263163 or ENSG00000276559.
- 1.8769e-05 prot_P09110 [extracellular] + pmet_HMR_6432 [mitochondria] => 11-carboxy-alpha-tocotrienol [mitochondria] + AMP [mitochondria] + H2O2 [mitochondria] + NADH [mitochondria] + PPi [mitochondria] + propanoyl-CoA [mitochondria]. (No1), encoded by ACAA1.
- 11-carboxy-alpha-tocotrienol + ATP + CoA + H+ + H2O + NAD+ + O2 => pmet_HMR_6433 in the mitochondria. (arm), encoded by ACAA1 or HSD17B10 or HADHA or ACOX3 or ACOT7 or ACOT8 or DECR1 or ACOT2 or ECHS1 or SLC27A1 or HSD17B4 or BAAT or HADHB or HADH or SLC27A2 or SLC27A3 or AASDH or ACOX1 or ACSF2 or SLC27A4 or ACAA2 or ECI1 or ACSF3 or ACOT4 or ACOT1 or ECI2 or AMACR or DECR2 or ENSG00000263163 or ENSG00000274296 or ENSG00000276559.
- 1.8769e-05 prot_P09110 [extracellular] + pmet_HMR_6433 [mitochondria] => 9-carboxy-alpha-tocotrienol [mitochondria] + acetyl-CoA [mitochondria] + AMP [mitochondria] + H2O2 [mitochondria] + NADH [mitochondria] + PPi [mitochondria]. (No1), encoded by ACAA1.
- 9-carboxy-alpha-tocotrienol + ATP + CoA + 3 H+ + H2O + NAD+ + O2 => 7-carboxy-alpha-tocotrienol + AMP + H2O2 + NADH + PPi + propanoyl-CoA in the mitochondria. HMR_6434, no gene assigned.
- 7-carboxy-alpha-tocotrienol + ATP + CoA + 3 H+ + H2O + NAD+ + O2 => pmet_HMR_6435 in the mitochondria. (arm), encoded by ACAA1 or HSD17B10 or HADHA or ACOX3 or ACOT7 or ACOT8 or DECR1 or ACOT2 or ECHS1 or SLC27A1 or HSD17B4 or BAAT or HADHB or HADH or SLC27A2 or SLC27A3 or AASDH or ACOX1 or ACSF2 or SLC27A4 or ACAA2 or ECI1 or ACSF3 or ACOT4 or ACOT1 or ECI2 or AMACR or DECR2 or ENSG00000263163 or ENSG00000274296 or ENSG00000276559.
- 1.8769e-05 prot_P09110 [extracellular] + pmet_HMR_6435 [mitochondria] => 5-carboxy-alpha-chromanol [mitochondria] + acetyl-CoA [mitochondria] + AMP [mitochondria] + H2O2 [mitochondria] + NADH [mitochondria] + PPi [mitochondria]. (No1), encoded by ACAA1.
- 1.5288e-07 prot_Q99714 [extracellular] + pmet_HMR_6435 [mitochondria] => 5-carboxy-alpha-chromanol [mitochondria] + acetyl-CoA [mitochondria] + AMP [mitochondria] + H2O2 [mitochondria] + NADH [mitochondria] + PPi [mitochondria]. (No2), encoded by HSD17B10.
- 2.3837e-06 prot_P40939 [extracellular] + pmet_HMR_6435 [mitochondria] => 5-carboxy-alpha-chromanol [mitochondria] + acetyl-CoA [mitochondria] + AMP [mitochondria] + H2O2 [mitochondria] + NADH [mitochondria] + PPi [mitochondria]. (No3), encoded by HADHA.
- 12.8601 prot_O15254 [extracellular] + pmet_HMR_6435 [mitochondria] => 5-carboxy-alpha-chromanol [mitochondria] + acetyl-CoA [mitochondria] + AMP [mitochondria] + H2O2 [mitochondria] + NADH [mitochondria] + PPi [mitochondria]. (No4), encoded by ACOX3.
- 8.4175e-07 prot_O00154 [extracellular] + pmet_HMR_6435 [mitochondria] => 5-carboxy-alpha-chromanol [mitochondria] + acetyl-CoA [mitochondria] + AMP [mitochondria] + H2O2 [mitochondria] + NADH [mitochondria] + PPi [mitochondria]. (No5), encoded by ACOT7.
- 1.5964e-07 prot_O14734 [extracellular] + pmet_HMR_6435 [mitochondria] => 5-carboxy-alpha-chromanol [mitochondria] + acetyl-CoA [mitochondria] + AMP [mitochondria] + H2O2 [mitochondria] + NADH [mitochondria] + PPi [mitochondria]. (No6), encoded by ACOT8.
- 6.4094e-05 prot_Q16698 [extracellular] + pmet_HMR_6435 [mitochondria] => 5-carboxy-alpha-chromanol [mitochondria] + acetyl-CoA [mitochondria] + AMP [mitochondria] + H2O2 [mitochondria] + NADH [mitochondria] + PPi [mitochondria]. (No7), encoded by DECR1.
- 8.4175e-07 prot_P49753 [extracellular] + pmet_HMR_6435 [mitochondria] => 5-carboxy-alpha-chromanol [mitochondria] + acetyl-CoA [mitochondria] + AMP [mitochondria] + H2O2 [mitochondria] + NADH [mitochondria] + PPi [mitochondria]. (No8), encoded by ACOT2.
- 4.9017e-08 prot_P30084 [extracellular] + pmet_HMR_6435 [mitochondria] => 5-carboxy-alpha-chromanol [mitochondria] + acetyl-CoA [mitochondria] + AMP [mitochondria] + H2O2 [mitochondria] + NADH [mitochondria] + PPi [mitochondria]. (No9), encoded by ECHS1.
- 4.6296e-05 prot_Q6PCB7 [extracellular] + pmet_HMR_6435 [mitochondria] => 5-carboxy-alpha-chromanol [mitochondria] + acetyl-CoA [mitochondria] + AMP [mitochondria] + H2O2 [mitochondria] + NADH [mitochondria] + PPi [mitochondria]. (No10), encoded by SLC27A1.
- 1.4172e-06 prot_P51659 [extracellular] + pmet_HMR_6435 [mitochondria] => 5-carboxy-alpha-chromanol [mitochondria] + acetyl-CoA [mitochondria] + AMP [mitochondria] + H2O2 [mitochondria] + NADH [mitochondria] + PPi [mitochondria]. (No11), encoded by HSD17B4.
- 8.4175e-07 prot_Q14032 [extracellular] + pmet_HMR_6435 [mitochondria] => 5-carboxy-alpha-chromanol [mitochondria] + acetyl-CoA [mitochondria] + AMP [mitochondria] + H2O2 [mitochondria] + NADH [mitochondria] + PPi [mitochondria]. (No12), encoded by BAAT.
- 1.8769e-05 prot_P55084 [extracellular] + pmet_HMR_6435 [mitochondria] => 5-carboxy-alpha-chromanol [mitochondria] + acetyl-CoA [mitochondria] + AMP [mitochondria] + H2O2 [mitochondria] + NADH [mitochondria] + PPi [mitochondria]. (No13), encoded by HADHB.
- 1.5288e-07 prot_Q16836 [extracellular] + pmet_HMR_6435 [mitochondria] => 5-carboxy-alpha-chromanol [mitochondria] + acetyl-CoA [mitochondria] + AMP [mitochondria] + H2O2 [mitochondria] + NADH [mitochondria] + PPi [mitochondria]. (No14), encoded by HADH.
- 0.0095785 prot_O14975 [extracellular] + pmet_HMR_6435 [mitochondria] => 5-carboxy-alpha-chromanol [mitochondria] + acetyl-CoA [mitochondria] + AMP [mitochondria] + H2O2 [mitochondria] + NADH [mitochondria] + PPi [mitochondria]. (No15), encoded by SLC27A2.
- 4.6296e-05 prot_Q5K4L6 [extracellular] + pmet_HMR_6435 [mitochondria] => 5-carboxy-alpha-chromanol [mitochondria] + acetyl-CoA [mitochondria] + AMP [mitochondria] + H2O2 [mitochondria] + NADH [mitochondria] + PPi [mitochondria]. (No16), encoded by SLC27A3.
- 4.6296e-05 prot_Q4L235 [extracellular] + pmet_HMR_6435 [mitochondria] => 5-carboxy-alpha-chromanol [mitochondria] + acetyl-CoA [mitochondria] + AMP [mitochondria] + H2O2 [mitochondria] + NADH [mitochondria] + PPi [mitochondria]. (No17), encoded by AASDH.
- 12.8601 prot_Q15067 [extracellular] + pmet_HMR_6435 [mitochondria] => 5-carboxy-alpha-chromanol [mitochondria] + acetyl-CoA [mitochondria] + AMP [mitochondria] + H2O2 [mitochondria] + NADH [mitochondria] + PPi [mitochondria]. (No18), encoded by ACOX1.
- 4.6296e-05 prot_Q96CM8 [extracellular] + pmet_HMR_6435 [mitochondria] => 5-carboxy-alpha-chromanol [mitochondria] + acetyl-CoA [mitochondria] + AMP [mitochondria] + H2O2 [mitochondria] + NADH [mitochondria] + PPi [mitochondria]. (No19), encoded by ACSF2.
- 4.6296e-05 prot_Q6P1M0 [extracellular] + pmet_HMR_6435 [mitochondria] => 5-carboxy-alpha-chromanol [mitochondria] + acetyl-CoA [mitochondria] + AMP [mitochondria] + H2O2 [mitochondria] + NADH [mitochondria] + PPi [mitochondria]. (No20), encoded by SLC27A4.
- 1.8769e-05 prot_P42765 [extracellular] + pmet_HMR_6435 [mitochondria] => 5-carboxy-alpha-chromanol [mitochondria] + acetyl-CoA [mitochondria] + AMP [mitochondria] + H2O2 [mitochondria] + NADH [mitochondria] + PPi [mitochondria]. (No21), encoded by ACAA2.
- 1.0175e-05 prot_P42126 [extracellular] + pmet_HMR_6435 [mitochondria] => 5-carboxy-alpha-chromanol [mitochondria] + acetyl-CoA [mitochondria] + AMP [mitochondria] + H2O2 [mitochondria] + NADH [mitochondria] + PPi [mitochondria]. (No22), encoded by ECI1.
- 4.6296e-05 prot_Q4G176 [extracellular] + pmet_HMR_6435 [mitochondria] => 5-carboxy-alpha-chromanol [mitochondria] + acetyl-CoA [mitochondria] + AMP [mitochondria] + H2O2 [mitochondria] + NADH [mitochondria] + PPi [mitochondria]. (No23), encoded by ACSF3.
- 8.4175e-07 prot_Q8N9L9 [extracellular] + pmet_HMR_6435 [mitochondria] => 5-carboxy-alpha-chromanol [mitochondria] + acetyl-CoA [mitochondria] + AMP [mitochondria] + H2O2 [mitochondria] + NADH [mitochondria] + PPi [mitochondria]. (No24), encoded by ACOT4.
- 8.4175e-07 prot_Q86TX2 [extracellular] + pmet_HMR_6435 [mitochondria] => 5-carboxy-alpha-chromanol [mitochondria] + acetyl-CoA [mitochondria] + AMP [mitochondria] + H2O2 [mitochondria] + NADH [mitochondria] + PPi [mitochondria]. (No25), encoded by ACOT1.
- 1.0175e-05 prot_O75521 [extracellular] + pmet_HMR_6435 [mitochondria] => 5-carboxy-alpha-chromanol [mitochondria] + acetyl-CoA [mitochondria] + AMP [mitochondria] + H2O2 [mitochondria] + NADH [mitochondria] + PPi [mitochondria]. (No26), encoded by ECI2.
- 4.5612e-06 prot_Q9UHK6 [extracellular] + pmet_HMR_6435 [mitochondria] => 5-carboxy-alpha-chromanol [mitochondria] + acetyl-CoA [mitochondria] + AMP [mitochondria] + H2O2 [mitochondria] + NADH [mitochondria] + PPi [mitochondria]. (No27), encoded by AMACR.
- 6.4094e-05 prot_Q9NUI1 [extracellular] + pmet_HMR_6435 [mitochondria] => 5-carboxy-alpha-chromanol [mitochondria] + acetyl-CoA [mitochondria] + AMP [mitochondria] + H2O2 [mitochondria] + NADH [mitochondria] + PPi [mitochondria]. (No28), encoded by DECR2.
- 1.5288e-07 prot_Q99714 [extracellular] + pmet_HMR_6433 [mitochondria] => 9-carboxy-alpha-tocotrienol [mitochondria] + acetyl-CoA [mitochondria] + AMP [mitochondria] + H2O2 [mitochondria] + NADH [mitochondria] + PPi [mitochondria]. (No2), encoded by HSD17B10.
- 2.3837e-06 prot_P40939 [extracellular] + pmet_HMR_6433 [mitochondria] => 9-carboxy-alpha-tocotrienol [mitochondria] + acetyl-CoA [mitochondria] + AMP [mitochondria] + H2O2 [mitochondria] + NADH [mitochondria] + PPi [mitochondria]. (No3), encoded by HADHA.
- 12.8601 prot_O15254 [extracellular] + pmet_HMR_6433 [mitochondria] => 9-carboxy-alpha-tocotrienol [mitochondria] + acetyl-CoA [mitochondria] + AMP [mitochondria] + H2O2 [mitochondria] + NADH [mitochondria] + PPi [mitochondria]. (No4), encoded by ACOX3.
- 8.4175e-07 prot_O00154 [extracellular] + pmet_HMR_6433 [mitochondria] => 9-carboxy-alpha-tocotrienol [mitochondria] + acetyl-CoA [mitochondria] + AMP [mitochondria] + H2O2 [mitochondria] + NADH [mitochondria] + PPi [mitochondria]. (No5), encoded by ACOT7.
- 1.5964e-07 prot_O14734 [extracellular] + pmet_HMR_6433 [mitochondria] => 9-carboxy-alpha-tocotrienol [mitochondria] + acetyl-CoA [mitochondria] + AMP [mitochondria] + H2O2 [mitochondria] + NADH [mitochondria] + PPi [mitochondria]. (No6), encoded by ACOT8.
- 6.4094e-05 prot_Q16698 [extracellular] + pmet_HMR_6433 [mitochondria] => 9-carboxy-alpha-tocotrienol [mitochondria] + acetyl-CoA [mitochondria] + AMP [mitochondria] + H2O2 [mitochondria] + NADH [mitochondria] + PPi [mitochondria]. (No7), encoded by DECR1.
- 8.4175e-07 prot_P49753 [extracellular] + pmet_HMR_6433 [mitochondria] => 9-carboxy-alpha-tocotrienol [mitochondria] + acetyl-CoA [mitochondria] + AMP [mitochondria] + H2O2 [mitochondria] + NADH [mitochondria] + PPi [mitochondria]. (No8), encoded by ACOT2.
- 4.9017e-08 prot_P30084 [extracellular] + pmet_HMR_6433 [mitochondria] => 9-carboxy-alpha-tocotrienol [mitochondria] + acetyl-CoA [mitochondria] + AMP [mitochondria] + H2O2 [mitochondria] + NADH [mitochondria] + PPi [mitochondria]. (No9), encoded by ECHS1.
- 4.6296e-05 prot_Q6PCB7 [extracellular] + pmet_HMR_6433 [mitochondria] => 9-carboxy-alpha-tocotrienol [mitochondria] + acetyl-CoA [mitochondria] + AMP [mitochondria] + H2O2 [mitochondria] + NADH [mitochondria] + PPi [mitochondria]. (No10), encoded by SLC27A1.
- 1.4172e-06 prot_P51659 [extracellular] + pmet_HMR_6433 [mitochondria] => 9-carboxy-alpha-tocotrienol [mitochondria] + acetyl-CoA [mitochondria] + AMP [mitochondria] + H2O2 [mitochondria] + NADH [mitochondria] + PPi [mitochondria]. (No11), encoded by HSD17B4.
- 8.4175e-07 prot_Q14032 [extracellular] + pmet_HMR_6433 [mitochondria] => 9-carboxy-alpha-tocotrienol [mitochondria] + acetyl-CoA [mitochondria] + AMP [mitochondria] + H2O2 [mitochondria] + NADH [mitochondria] + PPi [mitochondria]. (No12), encoded by BAAT.
- 1.8769e-05 prot_P55084 [extracellular] + pmet_HMR_6433 [mitochondria] => 9-carboxy-alpha-tocotrienol [mitochondria] + acetyl-CoA [mitochondria] + AMP [mitochondria] + H2O2 [mitochondria] + NADH [mitochondria] + PPi [mitochondria]. (No13), encoded by HADHB.
- 1.5288e-07 prot_Q16836 [extracellular] + pmet_HMR_6433 [mitochondria] => 9-carboxy-alpha-tocotrienol [mitochondria] + acetyl-CoA [mitochondria] + AMP [mitochondria] + H2O2 [mitochondria] + NADH [mitochondria] + PPi [mitochondria]. (No14), encoded by HADH.
- 0.0095785 prot_O14975 [extracellular] + pmet_HMR_6433 [mitochondria] => 9-carboxy-alpha-tocotrienol [mitochondria] + acetyl-CoA [mitochondria] + AMP [mitochondria] + H2O2 [mitochondria] + NADH [mitochondria] + PPi [mitochondria]. (No15), encoded by SLC27A2.
- 4.6296e-05 prot_Q5K4L6 [extracellular] + pmet_HMR_6433 [mitochondria] => 9-carboxy-alpha-tocotrienol [mitochondria] + acetyl-CoA [mitochondria] + AMP [mitochondria] + H2O2 [mitochondria] + NADH [mitochondria] + PPi [mitochondria]. (No16), encoded by SLC27A3.
- 4.6296e-05 prot_Q4L235 [extracellular] + pmet_HMR_6433 [mitochondria] => 9-carboxy-alpha-tocotrienol [mitochondria] + acetyl-CoA [mitochondria] + AMP [mitochondria] + H2O2 [mitochondria] + NADH [mitochondria] + PPi [mitochondria]. (No17), encoded by AASDH.
- 12.8601 prot_Q15067 [extracellular] + pmet_HMR_6433 [mitochondria] => 9-carboxy-alpha-tocotrienol [mitochondria] + acetyl-CoA [mitochondria] + AMP [mitochondria] + H2O2 [mitochondria] + NADH [mitochondria] + PPi [mitochondria]. (No18), encoded by ACOX1.
- 4.6296e-05 prot_Q96CM8 [extracellular] + pmet_HMR_6433 [mitochondria] => 9-carboxy-alpha-tocotrienol [mitochondria] + acetyl-CoA [mitochondria] + AMP [mitochondria] + H2O2 [mitochondria] + NADH [mitochondria] + PPi [mitochondria]. (No19), encoded by ACSF2.
- 4.6296e-05 prot_Q6P1M0 [extracellular] + pmet_HMR_6433 [mitochondria] => 9-carboxy-alpha-tocotrienol [mitochondria] + acetyl-CoA [mitochondria] + AMP [mitochondria] + H2O2 [mitochondria] + NADH [mitochondria] + PPi [mitochondria]. (No20), encoded by SLC27A4.
- 1.8769e-05 prot_P42765 [extracellular] + pmet_HMR_6433 [mitochondria] => 9-carboxy-alpha-tocotrienol [mitochondria] + acetyl-CoA [mitochondria] + AMP [mitochondria] + H2O2 [mitochondria] + NADH [mitochondria] + PPi [mitochondria]. (No21), encoded by ACAA2.
- 1.0175e-05 prot_P42126 [extracellular] + pmet_HMR_6433 [mitochondria] => 9-carboxy-alpha-tocotrienol [mitochondria] + acetyl-CoA [mitochondria] + AMP [mitochondria] + H2O2 [mitochondria] + NADH [mitochondria] + PPi [mitochondria]. (No22), encoded by ECI1.
- 4.6296e-05 prot_Q4G176 [extracellular] + pmet_HMR_6433 [mitochondria] => 9-carboxy-alpha-tocotrienol [mitochondria] + acetyl-CoA [mitochondria] + AMP [mitochondria] + H2O2 [mitochondria] + NADH [mitochondria] + PPi [mitochondria]. (No23), encoded by ACSF3.
- 8.4175e-07 prot_Q8N9L9 [extracellular] + pmet_HMR_6433 [mitochondria] => 9-carboxy-alpha-tocotrienol [mitochondria] + acetyl-CoA [mitochondria] + AMP [mitochondria] + H2O2 [mitochondria] + NADH [mitochondria] + PPi [mitochondria]. (No24), encoded by ACOT4.
- 8.4175e-07 prot_Q86TX2 [extracellular] + pmet_HMR_6433 [mitochondria] => 9-carboxy-alpha-tocotrienol [mitochondria] + acetyl-CoA [mitochondria] + AMP [mitochondria] + H2O2 [mitochondria] + NADH [mitochondria] + PPi [mitochondria]. (No25), encoded by ACOT1.
- 1.0175e-05 prot_O75521 [extracellular] + pmet_HMR_6433 [mitochondria] => 9-carboxy-alpha-tocotrienol [mitochondria] + acetyl-CoA [mitochondria] + AMP [mitochondria] + H2O2 [mitochondria] + NADH [mitochondria] + PPi [mitochondria]. (No26), encoded by ECI2.
- 4.5612e-06 prot_Q9UHK6 [extracellular] + pmet_HMR_6433 [mitochondria] => 9-carboxy-alpha-tocotrienol [mitochondria] + acetyl-CoA [mitochondria] + AMP [mitochondria] + H2O2 [mitochondria] + NADH [mitochondria] + PPi [mitochondria]. (No27), encoded by AMACR.
- 6.4094e-05 prot_Q9NUI1 [extracellular] + pmet_HMR_6433 [mitochondria] => 9-carboxy-alpha-tocotrienol [mitochondria] + acetyl-CoA [mitochondria] + AMP [mitochondria] + H2O2 [mitochondria] + NADH [mitochondria] + PPi [mitochondria]. (No28), encoded by DECR2.